One subsystem of Path2Models BMID000000141939, a genome-scale metabolic model of Actinosynnema mirum (strain ATCC 29888 / DSM 43827 / NBRC 14064 / IMRU 3971): 5 reactions and 19 genes.
The model assigns no subsystems; reactions are grouped by the KEGG pathway of their KEGG reaction, so a group may be only a fragment of its pathway. Arrows are two-way because the pipeline did not curate directions.

- H2O + 2,3-didehydroadipoyl-CoA <=> 3-hydroxyadipyl-CoA in the intracellular. (3S)-3-hydroxyacyl-CoA hydro-lyase (EC 4.2.1.17), encoded by Amir_3165 or Amir_6065 or Amir_6226 or Amir_6663 or Amir_4372 or Amir_5669. KEGG R06942.
- H(+) + NADH(2-) + 3-oxoadipyl-CoA(5-) <=> 3-hydroxyadipyl-CoA + NAD(+) in the intracellular. (S)-3-hydroxyacyl-CoA:NAD+ oxidoreductase (EC 1.1.1.157, 1.1.1.35), encoded by Amir_0610 or Amir_2073 or Amir_3185 or Amir_3279 or Amir_4372 or Amir_5669 or MetaCyc_GH7R_627_MONOMER or MetaCyc_GH7R_1583_MONOMER or MetaCyc_GH7R_3232_MONOMER or MetaCyc_GH7R_3326_MONOMER or MetaCyc_GH7R_4426_MONOMER or MetaCyc_GH7R_5731_MONOMER. KEGG R06941.
- H(+) + NADH(2-) + cyclohexanone <=> cyclohexanol + NAD(+) in the intracellular. cyclohexanol:NAD+ oxidoreductase (EC 1.1.1.1, 1.1.1.163, 1.1.1.243, 1.1.1.245, 1.1.1.90), encoded by Amir_6807. KEGG R02229.
- H2O + NADP(+) + 6-oxohexanoate <=> 2 H(+) + adipate(2-) + NADPH in the intracellular. 6-oxohexanoate:NADP oxidoreductase (EC 1.2.1.4, 1.2.1.63), encoded by Amir_1484. KEGG R05099.
- H2O + hexano-6-lactone + NADP(+) <=> H(+) + dioxygen + NADPH + cyclohexanone in the intracellular. Cyclohexanone,NADPH:oxygen oxidoreductase (6-hydroxylating 1,2-lactonizing) (EC 1.14.13.16, 1.14.13.22), encoded by MetaCyc_GH7R_4922_MONOMER. KEGG R02231.

Subsystem: Caprolactam degradation